HS (PaulineGHG/aucomana): L-ascorbate degradation I (bacterial, anaerobic)
Organism: an organism or community that the file does not name
5 reactions and 57 genes.

- an [HPr protein]-Nπ-phospho-L-histidine [cytosol] + L-ascorbate [extracellular] → L-ascorbate 6-phosphate [cytosol] + an [HPr]-L-histidine [cytosol]. PTS system, maltose and glucose-specific IIBC component, encoded by (CP000802_1_4186) or (CP000802_1_3936) or (CP000802_1_2293) or (CP000802_1_2830) or (CP000802_1_2295) or (CP000802_1_4182) or (CP000802_1_3087) or (CP000802_1_3331) or (CP000802_1_4181) or (CP000802_1_1610) or (CP000802_1_1612) or (CP000802_1_4128) or (CP000802_1_1218) or (CP000802_1_3808) or (CP000802_1_0722) or (CP000802_1_2218) or (CP000802_1_3326) or (CP000802_1_2540) or (CP000802_1_2554) or (CP000802_1_2219) or (CP000802_1_4183) or (CP000802_1_2513) or (CP000802_1_2842) or (CP000802_1_3332) or (CP000802_1_1688) or (CP000802_1_0133) or (CP000802_1_1900) or (CP000802_1_3323) or (CP000802_1_2512) or (CP000802_1_2831) or (CP000802_1_1901) or (CP000802_1_1611) or (CP000802_1_3330) or (CP000802_1_2541) or (CP000802_1_1899) or (CP000802_1_1812) or (CP000802_1_1811) or (CP000802_1_2220) or (CP000802_1_3399) or (CP000802_1_2509) or (CP000802_1_2829) or (CP000802_1_4438) or (CP000802_1_4437) or (CP000802_1_0776) or (CP000802_1_3894) or (CP000802_1_0407) or (CP000802_1_4493) or (CP000802_1_4127) or (CP000802_1_2539).
- L-ascorbate 6-phosphate + H2O → 3-dehydro-L-gulonate 6-phosphate in the cytosol. putative L-ascorbate-6-phosphate lactonase ulaG, encoded by CP000802_1_4435.
- H+ + 3-dehydro-L-gulonate 6-phosphate → L-xylulose 5-phosphate + CO2 in the cytosol. 3-keto-L-gulonate-6-phosphate decarboxylase SgbH, encoded by (CP000802_1_3788) or (CP000802_1_4439).
- L-xylulose 5-phosphate → L-ribulose 5-phosphate in the cytosol. L-ribulose-5-phosphate 3-epimerase, encoded by (CP000802_1_3789) or (CP000802_1_4440).
- L-ribulose 5-phosphate ⇌ D-xylulose 5-phosphate in the cytosol. L-ribulose-5-phosphate 4-epimerase, encoded by (CP000802_1_0065) or (CP000802_1_3790) or (CP000802_1_4441).